Alanine and aspartate metabolism in Acinetobacter baumannii AB 1536 8
Subsystem of AGORA2 Acinetobacter baumannii AB 1536 8, a genome-scale metabolic model of Acinetobacter baumannii AB 1536 8, version 2.01. It holds 10 reactions and 19 genes.

1. Alanine Racemase, EC 5.1.1.1
   L-alanine ⇌ D-alanine  (cytosol)
   Genes: 1221244.3.1529.peg or 1221244.3.2144.peg

2. D-alanine--D-alanine ligase (EC 6.3.2.4)
   2 D-alanine + ATP → ADP + D-Alanyl-D-alanine + H+ + phosphate  (cytosol)

3. D-Amino acid dehydrogenase, EC 1.4.99.1
   D-alanine + FAD + H2O → FADH2 + Ammonium + Pyruvate  (cytosol)
   Genes: B740_RS0110675 or B740_RS0111480 or B740_RS0114120

4. ala-L[c]:3-oxopropanoate aminotransferase, EC 2.6.1.18
   2-methyl-3-oxopropanoate + L-alanine ⇌ (S)-3-aminoisobutyric acid + Pyruvate  (cytosol)
   Genes: B740_RS0102095

5. Argininosuccinate Lyase, EC 4.3.2.1
   N(omega)-(L-Arginino)succinate ⇌ L-arginine + Fumarate  (cytosol)
   Genes: 1221244.3.3232_26.peg or 1221244.3.3253_25.peg

6. Argininosuccinate Synthase, EC 6.3.4.5
   L-aspartate + ATP + L-citrulline → AMP + N(omega)-(L-Arginino)succinate + H+ + Diphosphate  (cytosol)
   Genes: 1221244.3.884_23.peg

7. Asparagine Synthase (Glutamine-Hydrolysing), EC 6.3.5.4
   L-aspartate + ATP + L-glutamine + H2O → AMP + L-asparagine + L-glutamate + H+ + Diphosphate  (cytosol)

8. L-Asparagine Amidohydrolase / Cyanoamino Acid Metabolism / Nitrogen Metabolism Ec:3.5.1.1 Ec:3.5.1.38
   L-asparagine + H2O → L-aspartate + Ammonium  (cytosol)
   Genes: 1221244.3.1324_16.peg or 1221244.3.2459_15.peg

9. L-aspartase, EC 4.3.1.1
   L-aspartate → Fumarate + Ammonium  (cytosol)
   Genes: B740_RS0106835

10. Aspartate Transaminase, EC 2.6.1.1
   2-Oxoglutarate + L-aspartate ⇌ L-glutamate + Oxaloacetate  (cytosol)
   Genes: 1221244.3.214.peg or 1221244.3.2497.peg or 1221244.3.2645.peg or 1221244.3.2925.peg or 1221244.3.329.peg or 1221244.3.461.peg or 1221244.3.561.peg

Genes: 1221244.3.1529.peg, 1221244.3.2144.peg, 1221244.3.3232_26.peg, 1221244.3.3253_25.peg, 1221244.3.884_23.peg, B740_RS0106835, 1221244.3.214.peg, 1221244.3.2497.peg, 1221244.3.2645.peg, 1221244.3.2925.peg, 1221244.3.329.peg, 1221244.3.461.peg, 1221244.3.561.peg, B740_RS0110675, B740_RS0111480, B740_RS0114120, B740_RS0102095, 1221244.3.1324_16.peg, 1221244.3.2459_15.peg